Organism: Homo sapiens
Category: Metabolite Pathway / Metabolic

## Description
A triglyceride (TG, triacylglycerol, TAG, or triacylglyceride) is an ester derived from glycerol and three fatty acids. Triglycerides are the main constituents of body fat in humans and other animals, as well as vegetable fat. They are also present in the blood to enable the bidirectional transference of adipose fat and blood glucose from the liver, and are a major component of human skin oils. (Wikipedia) De novo biosynthesis of triglycerides is also known as the phosphatidic acid pathway, and it is mainly associated with the liver and adipose tissue. All membrane-localized enzymes are coloured dark green in the image. First, dihydroxyacetone phosphate (or glycerone phosphate) from glycolysis is used by the cytosolic enzyme glycerol-3-phosphate dehydrogenase [NAD(+)] to synthesize sn-glycerol 3-phosphate. Second, the mitochondrial outer membrane enzyme glycerol-3-phosphate acyltransferase esterifies an acyl-group to the sn-1 position of sn-glycerol 3-phosphate to form 1-acyl-sn-glycerol 3-phosphate (lysophosphatidic acid or LPA). The next three steps are localized to the endoplasmic reticulum membrane. The enzyme 1-acyl-sn-glycerol-3-phosphate acyltransferase converts LPA into phosphatidic acid (1,2-diacyl-sn-glycerol 3-phosphate) by esterifying an acyl-group to the sn-2 position of the glycerol backbone. Next, magnesium-dependent phosphatidate phosphatase catalyzes the conversion of phosphatidic acid into diacylglycerol. Last, the enzyme diacylglycerol O-acyltransferase synthesizes triacylglycerol from diacylglycerol and a fatty acyl-CoA.

## Proteins
Glycerol-3-phosphate acyltransferase 1, mitochondrial (GPAM, Q9HCL2); Glycerol-3-phosphate dehydrogenase [NAD(+)], cytoplasmic (GPD1, P21695); 1-acyl-sn-glycerol-3-phosphate acyltransferase alpha (AGPAT1, Q99943); Diacylglycerol O-acyltransferase 1 (DGAT1, O75907); Phosphatidate phosphatase LPIN1 (LPIN1, Q14693)

## Metabolites
Coenzyme A; DG(14:1(9Z)/22:6(4Z,7Z,10Z,13Z,16Z,19Z)/0:0); Dihydroxyacetone phosphate; Docosahexaenoyl-CoA; Glycerol 3-phosphate; Hydrogen Ion; LPA(14:1(9Z)/0:0); Myristoleoyl-CoA; NAD; NADH; PA(14:1(9Z)/22:6(4Z,7Z,10Z,13Z,16Z,19Z)); Phosphate; TG(14:1(9Z)/22:6(4Z,7Z,10Z,13Z,16Z,19Z)/18:3(9Z,12Z,15Z)); Water; alpha-Linolenoyl-CoA

## Reactions and transport
1. NADH + Dihydroxyacetone phosphate + Hydrogen Ion => NAD + Glycerol 3-phosphate; catalysed by Glycerol-3-phosphate dehydrogenase [NAD(+)], cytoplasmic (GPD1)
2. Myristoleoyl-CoA + Glycerol 3-phosphate => Coenzyme A + LPA(14:1(9Z)/0:0); catalysed by Glycerol-3-phosphate acyltransferase 1, mitochondrial (GPAM)
3. Docosahexaenoyl-CoA + LPA(14:1(9Z)/0:0) => Coenzyme A + PA(14:1(9Z)/22:6(4Z,7Z,10Z,13Z,16Z,19Z)); catalysed by 1-acyl-sn-glycerol-3-phosphate acyltransferase alpha (AGPAT1)
4. Water + PA(14:1(9Z)/22:6(4Z,7Z,10Z,13Z,16Z,19Z)) => DG(14:1(9Z)/22:6(4Z,7Z,10Z,13Z,16Z,19Z)/0:0) + Phosphate; catalysed by Phosphatidate phosphatase LPIN1 (LPIN1)
5. DG(14:1(9Z)/22:6(4Z,7Z,10Z,13Z,16Z,19Z)/0:0) + alpha-Linolenoyl-CoA => Coenzyme A + TG(14:1(9Z)/22:6(4Z,7Z,10Z,13Z,16Z,19Z)/18:3(9Z,12Z,15Z)); catalysed by Diacylglycerol O-acyltransferase 1 (DGAT1)

## Linked pathways
Glycolysis via Dihydroxyacetone phosphate

## References
PMID 18238778, PMID 21873652, PMID 16214399, PMID 8944226, PMID 24549054, PMID 7772607, PMID 14702039, PMID 17974005

Pathway: De Novo Triacylglycerol Biosynthesis TG(14:1(9Z)/22:6(4Z,7Z,10Z,13Z,16Z,19Z)/18:3(9Z,12Z,15Z)) (SMP0021174, PW022049)